One subsystem of Gut microbiome atlas model msp_0129, a genome-scale metabolic model of [Clostridium] sp. CAG:58 (metagenomic species pangenome msp_0129): 4 reactions.
The model file names no subsystems; reactions are grouped by the subsystem or pathway that their identifiers have in BiGG, VMH, KEGG or MetaCyc, so a group may be only a fragment of its pathway.

1. 3'-Phospho-5'-adenylyl sulfate 3'(2')-phosphohydrolase, EC 3.1.3.7
   H2O + 3-phosphoadenylylsulfate -> Phosphate + H+ + APS  (cytosol)

2. Sulfur:oxygen oxidoreductase, EC 1.13.11.18
   H2O + O2 + S -> H+ + Sulfite  (cytosol)

3. Sulfite:oxygen oxidoreductase, EC 1.8.3.1
   H2O + O2 + Sulfite -> H2O2 + Sulfate + H+  (cytosol)

4. thiosulfate:cyanide sulfurtranserase, EC 2.8.1.1
   Sulfite + Thiocyanate -> HCN + H2S2O3  (cytosol)

Subsystem: Sulfur metabolism